One subsystem of SRR9222194.asm1 (Gibbons-Lab/2021_microbiome_course_data), a genome-scale metabolic model of an organism or community that the file does not name: 11 reactions and 9 genes.
The model file names no subsystems; reactions are grouped by the subsystem or pathway that their identifiers have in BiGG, VMH, KEGG or MetaCyc, so a group may be only a fragment of its pathway.

1. L Aspartate 3 hydroxylase
   2-Oxoglutarate + L-Aspartate + O2 => Erythro 3 HydroxyL aspartate + CO2 + Succinate  (cytosol)

2. Ferribactin synthase  P putida specific
   L-2,4-Diaminobutanoate + Erythro 3 HydroxyL aspartate + L-Aspartate + Glycine + N5 hydroxyL ornithine + Ornithine + L-Serine + H+ => Ferribactin Pputida KT2440 specific + 6 H2O  (cytosol)
   Genes: k141_403_490

3. Carboxymycobactin secretion  to periplasm
   Carboxymycobactin T (R=8 carbon, final carbon is carboxyl group) [cytosol] + H+ [periplasm] => Carboxymycobactin T (R=8 carbon, final carbon is carboxyl group) [periplasm] + H+ [cytosol]

4. Carboxymycobactin secretion  to extracellular
   Carboxymycobactin T (R=8 carbon, final carbon is carboxyl group) [periplasm] + H+ [periplasm] => Carboxymycobactin T (R=8 carbon, final carbon is carboxyl group) [extracellular space] + H+ [cytosol]

5. Iron transport from ferric dicitrate via ABC system  periplasm
   ATP [cytosol] + Fe(III)dicitrate [periplasm] + H2O [cytosol] => ADP [cytosol] + Fe(III)dicitrate [cytosol] + H+ [cytosol] + Phosphate [cytosol]
   Genes: k141_375_26 or (k141_403_139 and k141_563_5)

6. Ferric dicitrate chelation
   2 Citrate + Iron (Fe3+) <=> Fe(III)dicitrate  (cytosol)
   Genes: none (spontaneous)

7. L ornithine 5 monooxygenase
   NADH + O2 + Ornithine => H2O + N5 hydroxyL ornithine + NAD+  (cytosol)

8. Pyoverdine maduration I
   Ferribactin Pputida KT2440 specific => Pyoverdine precursor I  (periplasm)
   Genes: k141_375_190

9. Pyoverdine maduration 2
   Pyoverdine precursor I => Pyoverdine P putida specific  (periplasm)
   Genes: k141_810_116

10. Pyoverdine export system
   ATP [cytosol] + H2O [cytosol] + Pyoverdine P putida specific [periplasm] => ADP [cytosol] + H+ [cytosol] + Phosphate [cytosol] + Pyoverdine P putida specific [extracellular space]
   Genes: k141_403_94 and k141_650_49 and k141_763_66

11. Ferripyoverdine complex formation  P putida KT2440 specific
   Iron (Fe3+) + Pyoverdine P putida specific <=> Ferrypyoverdine P putida KT2440 specific  (extracellular space)
   Genes: none (spontaneous)

Subsystem: Iron uptake and metabolism